One subsystem of 2035835.0 (lanl/friendlyNets), a genome-scale metabolic model of Geodermatophilus chilensis: 7 reactions and 12 genes.
The model file names no subsystems; reactions are grouped by the subsystem or pathway that their identifiers have in BiGG, VMH, KEGG or MetaCyc, so a group may be only a fragment of its pathway.

reaction | equation | compartment | EC | gene rule | PMID
ATP:D-tagatose-6-phosphate 1-phosphotransferase | D-Tagatose 6-phosphate + ATP => D-Tagatose 1,6-biphosphate + ADP + H+ | cytosol | 2.7.1.11, 2.7.1.144, 2.7.1.56 | WP_100500598.1 or WP_100497492.1 | -
D-tagatose 1,6-bisphosphate D-glyceraldehyde-3-phosphate-lyase (glycerone-phosphate-forming) | D-Tagatose 1,6-biphosphate <=> Glycerone-phosphate + Glyceraldehyde3-phosphate | cytosol | 4.1.2.40 | WP_198588025.1 | -
UDPglucose 4-epimerase | UDP-glucose <=> UDP-galactose | cytosol | 5.1.3.2 | WP_100501253.1 or WP_100499807.1 or WP_100500030.1 or WP_100499496.1 or WP_100500449.1 or WP_100499337.1 | -
UDP-D-galactopyranose furanomutase | UDP-galactose <=> UDP-D-galacto-1,4-furanose | cytosol | 5.4.99.9 | WP_100497675.1 | -
UDPglucose:alpha-D-galactose-1-phosphate uridylyltransferase | UDP-glucose + D-Galactose 1-phosphate <=> UDP-galactose + Glucose-1-phosphate | cytosol | 2.7.7.12 | WP_100497763.1 | -
ATP:D-galactose 1-phosphotransferase | ATP + Galactose => ADP + H+ + D-Galactose 1-phosphate | cytosol | 2.7.1.6 | WP_100497762.1 | -
UTP:alpha-D-galactose-1-phosphate uridylyltransferase | D-Galactose 1-phosphate + UTP => PPi + UDP-galactose | cytosol | 2.7.7.10 | WP_100497763.1 | -

Subsystem: Galactose metabolism